A KEGG organism pathway
Organism: Streptococcus pseudoporcinus (Prokaryotes > Bacteria > Bacilli > Streptococcus)
Projected from a reference pathway through KEGG orthologs, so not all of it need apply to this organism.

## Reaction sequence 1
Step 1: Acetyl-[acyl-carrier protein] + Malonyl-[acyl-carrier protein] => Acetoacetyl-[acp]. Acetyl-[acyl-carrier protein] + Malonyl-[acyl-carrier protein] <=> Acetoacetyl-[acp] + CO2 + Acyl-carrier protein (R04355, EC 2.3.1.179). Catalysed by 3-oxoacyl-[acyl-carrier-protein] synthase II: fabF (NCTC13786_01544).
Step 2: Acetoacetyl-[acp] => (3R)-3-Hydroxybutanoyl-[acyl-carrier protein]. (3R)-3-Hydroxybutanoyl-[acyl-carrier protein] + NADP+ <=> Acetoacetyl-[acp] + NADPH + H+ (R04533, EC 1.1.1.100). Catalysed by 3-oxoacyl-[acyl-carrier protein] reductase: fabG_1 (NCTC13786_01543), fabG_2 (NCTC13786_01772).
Step 3: (3R)-3-Hydroxybutanoyl-[acyl-carrier protein] => But-2-enoyl-[acyl-carrier protein]. (3R)-3-Hydroxybutanoyl-[acyl-carrier protein] <=> But-2-enoyl-[acyl-carrier protein] + H2O (R04428, EC 4.2.1.59). Catalysed by 3-hydroxyacyl-[acyl-carrier-protein] dehydratase: fabZ (NCTC13786_01546).
Step 4: But-2-enoyl-[acyl-carrier protein] => Butyryl-[acp]. Butyryl-[acp] + NAD+ <=> But-2-enoyl-[acyl-carrier protein] + NADH + H+ (R04429, EC 1.3.1.9). Catalysed by enoyl-[acyl-carrier protein] reductase II: fabK (NCTC13786_01541).
Step 5: Butyryl-[acp] + Malonyl-[acyl-carrier protein] => 3-Oxohexanoyl-[acp]. Butyryl-[acp] + Malonyl-[acyl-carrier protein] <=> 3-Oxohexanoyl-[acp] + CO2 + Acyl-carrier protein (R04952, EC 2.3.1.179). Catalysed by 3-oxoacyl-[acyl-carrier-protein] synthase II: fabF.
Step 6: 3-Oxohexanoyl-[acp] => (3R)-3-Hydroxyhexanoyl-[acyl-carrier protein]. (3R)-3-Hydroxyhexanoyl-[acyl-carrier protein] + NADP+ <=> 3-Oxohexanoyl-[acp] + NADPH + H+ (R04953, EC 1.1.1.100). Catalysed by 3-oxoacyl-[acyl-carrier protein] reductase: fabG_1, fabG_2.
Step 7: (3R)-3-Hydroxyhexanoyl-[acyl-carrier protein] => trans-Hex-2-enoyl-[acp]. (3R)-3-Hydroxyhexanoyl-[acyl-carrier protein] <=> trans-Hex-2-enoyl-[acp] + H2O (R04954, EC 4.2.1.59). Catalysed by 3-hydroxyacyl-[acyl-carrier-protein] dehydratase: fabZ.
Step 8: trans-Hex-2-enoyl-[acp] => Hexanoyl-[acp]. Hexanoyl-[acp] + NAD+ <=> trans-Hex-2-enoyl-[acp] + NADH + H+ (R04955, EC 1.3.1.9). Catalysed by enoyl-[acyl-carrier protein] reductase II: fabK.
Step 9: Hexanoyl-[acp] + Malonyl-[acyl-carrier protein] => 3-Oxooctanoyl-[acp]. Hexanoyl-[acp] + Malonyl-[acyl-carrier protein] <=> 3-Oxooctanoyl-[acp] + CO2 + Acyl-carrier protein (R04957, EC 2.3.1.179). Catalysed by 3-oxoacyl-[acyl-carrier-protein] synthase II: fabF.
Step 10: 3-Oxooctanoyl-[acp] => (3R)-3-Hydroxyoctanoyl-[acyl-carrier protein]. (3R)-3-Hydroxyoctanoyl-[acyl-carrier protein] + NADP+ <=> 3-Oxooctanoyl-[acp] + NADPH + H+ (R04536, EC 1.1.1.100). Catalysed by 3-oxoacyl-[acyl-carrier protein] reductase: fabG_1, fabG_2.
Step 11: (3R)-3-Hydroxyoctanoyl-[acyl-carrier protein] => trans-Oct-2-enoyl-[acp]. (3R)-3-Hydroxyoctanoyl-[acyl-carrier protein] <=> trans-Oct-2-enoyl-[acp] + H2O (R04537, EC 4.2.1.59). Catalysed by 3-hydroxyacyl-[acyl-carrier-protein] dehydratase: fabZ.
Step 12: trans-Oct-2-enoyl-[acp] => Octanoyl-[acp]. Octanoyl-[acp] + NAD+ <=> trans-Oct-2-enoyl-[acp] + NADH + H+ (R04958, EC 1.3.1.9). Catalysed by enoyl-[acyl-carrier protein] reductase II: fabK.
Step 13: Octanoyl-[acp] + Malonyl-[acyl-carrier protein] => 3-Oxodecanoyl-[acp]. Octanoyl-[acp] + Malonyl-[acyl-carrier protein] <=> 3-Oxodecanoyl-[acp] + CO2 + Acyl-carrier protein (R04960, EC 2.3.1.179). Catalysed by 3-oxoacyl-[acyl-carrier-protein] synthase II: fabF.
Step 14: 3-Oxodecanoyl-[acp] => (3R)-3-Hydroxydecanoyl-[acyl-carrier protein]. (3R)-3-Hydroxydecanoyl-[acyl-carrier protein] + NADP+ <=> 3-Oxodecanoyl-[acp] + NADPH (R04534, EC 1.1.1.100). Catalysed by 3-oxoacyl-[acyl-carrier protein] reductase: fabG_1, fabG_2.
Step 15: (3R)-3-Hydroxydecanoyl-[acyl-carrier protein] => trans-Dec-2-enoyl-[acp]. (3R)-3-Hydroxydecanoyl-[acyl-carrier protein] <=> trans-Dec-2-enoyl-[acp] + H2O (R04535, EC 4.2.1.59). Catalysed by 3-hydroxyacyl-[acyl-carrier-protein] dehydratase: fabZ.
Step 16: trans-Dec-2-enoyl-[acp] => Decanoyl-[acp]. Decanoyl-[acp] + NAD+ <=> trans-Dec-2-enoyl-[acp] + NADH + H+ (R04961, EC 1.3.1.9). Catalysed by enoyl-[acyl-carrier protein] reductase II: fabK.
Step 17: Decanoyl-[acp] + Malonyl-[acyl-carrier protein] => 3-Oxododecanoyl-[acp]. Decanoyl-[acp] + Malonyl-[acyl-carrier protein] <=> 3-Oxododecanoyl-[acp] + CO2 + Acyl-carrier protein (R04963, EC 2.3.1.179). Catalysed by 3-oxoacyl-[acyl-carrier-protein] synthase II: fabF.
Step 18: 3-Oxododecanoyl-[acp] => (3R)-3-Hydroxydodecanoyl-[acyl-carrier protein]. (3R)-3-Hydroxydodecanoyl-[acyl-carrier protein] + NADP+ <=> 3-Oxododecanoyl-[acp] + NADPH + H+ (R04964, EC 1.1.1.100). Catalysed by 3-oxoacyl-[acyl-carrier protein] reductase: fabG_1, fabG_2.
Step 19: (3R)-3-Hydroxydodecanoyl-[acyl-carrier protein] => trans-Dodec-2-enoyl-[acp]. (3R)-3-Hydroxydodecanoyl-[acyl-carrier protein] <=> trans-Dodec-2-enoyl-[acp] + H2O (R04965, EC 4.2.1.59). Catalysed by 3-hydroxyacyl-[acyl-carrier-protein] dehydratase: fabZ.
Step 20: trans-Dodec-2-enoyl-[acp] => Dodecanoyl-[acyl-carrier protein]. Dodecanoyl-[acyl-carrier protein] + NAD+ <=> trans-Dodec-2-enoyl-[acp] + NADH + H+ (R04724, EC 1.3.1.9). Catalysed by enoyl-[acyl-carrier protein] reductase II: fabK.
Step 21: Dodecanoyl-[acyl-carrier protein] + Malonyl-[acyl-carrier protein] => 3-Oxotetradecanoyl-[acp]. Dodecanoyl-[acyl-carrier protein] + Malonyl-[acyl-carrier protein] <=> 3-Oxotetradecanoyl-[acp] + CO2 + Acyl-carrier protein (R04726, EC 2.3.1.179). Catalysed by 3-oxoacyl-[acyl-carrier-protein] synthase II: fabF.
Step 22: 3-Oxotetradecanoyl-[acp] => (3R)-3-Hydroxytetradecanoyl-[acyl-carrier protein]. (3R)-3-Hydroxytetradecanoyl-[acyl-carrier protein] + NADP+ <=> 3-Oxotetradecanoyl-[acp] + NADPH + H+ (R04566, EC 1.1.1.100). Catalysed by 3-oxoacyl-[acyl-carrier protein] reductase: fabG_1, fabG_2.
Step 23: (3R)-3-Hydroxytetradecanoyl-[acyl-carrier protein] => trans-Tetradec-2-enoyl-[acp]. (3R)-3-Hydroxytetradecanoyl-[acyl-carrier protein] <=> trans-Tetradec-2-enoyl-[acp] + H2O (R04568, EC 4.2.1.59). Catalysed by 3-hydroxyacyl-[acyl-carrier-protein] dehydratase: fabZ.
Step 24: trans-Tetradec-2-enoyl-[acp] => Tetradecanoyl-[acp]. Tetradecanoyl-[acp] + NAD+ <=> trans-Tetradec-2-enoyl-[acp] + NADH + H+ (R04966, EC 1.3.1.9). Catalysed by enoyl-[acyl-carrier protein] reductase II: fabK.
Step 25: Tetradecanoyl-[acp] + Malonyl-[acyl-carrier protein] => 3-Oxohexadecanoyl-[acp]. Tetradecanoyl-[acp] + Malonyl-[acyl-carrier protein] <=> 3-Oxohexadecanoyl-[acp] + CO2 + Acyl-carrier protein (R04968, EC 2.3.1.179). Catalysed by 3-oxoacyl-[acyl-carrier-protein] synthase II: fabF.
Step 26: 3-Oxohexadecanoyl-[acp] => (3R)-3-Hydroxypalmitoyl-[acyl-carrier protein]. (3R)-3-Hydroxypalmitoyl-[acyl-carrier protein] + NADP+ <=> 3-Oxohexadecanoyl-[acp] + NADPH + H+ (R04543, EC 1.1.1.100). Catalysed by 3-oxoacyl-[acyl-carrier protein] reductase: fabG_1, fabG_2.
Step 27: (3R)-3-Hydroxypalmitoyl-[acyl-carrier protein] => trans-Hexadec-2-enoyl-[acp]. (3R)-3-Hydroxypalmitoyl-[acyl-carrier protein] <=> trans-Hexadec-2-enoyl-[acp] + H2O (R04544, EC 4.2.1.59). Catalysed by 3-hydroxyacyl-[acyl-carrier-protein] dehydratase: fabZ.
Step 28: trans-Hexadec-2-enoyl-[acp] => Hexadecanoyl-[acp]. Hexadecanoyl-[acp] + NAD+ <=> trans-Hexadec-2-enoyl-[acp] + NADH + H+ (R04969, EC 1.3.1.9). Catalysed by enoyl-[acyl-carrier protein] reductase II: fabK.

## Reaction sequence 2 (genes listed for only part of it)
Step 1: Acetyl-CoA => Malonyl-CoA. ATP + Acetyl-CoA + HCO3- <=> ADP + Orthophosphate + Malonyl-CoA (R00742, EC 6.4.1.2). Catalysed by acetyl-CoA carboxylase, biotin carboxylase subunit: accC (NCTC13786_01547); acetyl-CoA carboxylase carboxyl transferase subunit alpha: accA (NCTC13786_01549); acetyl-CoA carboxylase carboxyl transferase subunit beta: accD (NCTC13786_01548); acetyl-CoA carboxylase biotin carboxyl carrier protein: fabE (NCTC13786_01545).
Step 2: Malonyl-CoA => Malonyl-[acyl-carrier protein]. Malonyl-CoA + Acyl-carrier protein <=> CoA + Malonyl-[acyl-carrier protein] (R01626, EC 2.3.1.39). Catalysed by [acyl-carrier-protein] S-malonyltransferase: fabD (NCTC13786_01542).
Step 3: From the substrate of step 1: Acetyl-CoA => Acetyl-[acyl-carrier protein]. Reaction R01624. No gene is listed for this step.
Step 4: Acetyl-[acyl-carrier protein] + Malonyl-[acyl-carrier protein] => Acetoacetyl-[acp]. Reaction R04355 (fabF), as in step 1 of reaction sequence 1.
- Alternative to steps 3-4: Acetyl-CoA + Malonyl-[acyl-carrier protein] => Acetoacetyl-[acp]. Acetyl-CoA + Malonyl-[acyl-carrier protein] <=> Acetoacetyl-[acp] + CoA + CO2 (R10707, EC 2.3.1.180). Catalysed by 3-oxoacyl-[acyl-carrier-protein] synthase III: fabH (NCTC13786_01539).

## Further reactions
- Hexadecanoyl-[acp] => 3-Oxostearoyl-[acp]. Hexadecanoyl-[acp] + Malonyl-[acyl-carrier protein] <=> 3-Oxostearoyl-[acp] + Acyl-carrier protein + CO2 (R07762, EC 2.3.1.179). Catalysed by 3-oxoacyl-[acyl-carrier-protein] synthase II: fabF.
- 3-Oxostearoyl-[acp] => (3R)-3-Hydroxyoctadecanoyl-[acyl-carrier protein]. 3-Oxostearoyl-[acp] + NADPH + H+ <=> (3R)-3-Hydroxyoctadecanoyl-[acyl-carrier protein] + NADP+ (R07763, EC 1.1.1.100). Catalysed by 3-oxoacyl-[acyl-carrier protein] reductase: fabG_1, fabG_2.
- (3R)-3-Hydroxyoctadecanoyl-[acyl-carrier protein] => (2E)-Octadecenoyl-[acp]. (3R)-3-Hydroxyoctadecanoyl-[acyl-carrier protein] <=> (2E)-Octadecenoyl-[acp] + H2O (R07764, EC 2.3.1.-, 4.2.1.-). Catalysed by 3-hydroxyacyl-[acyl-carrier-protein] dehydratase: fabZ.
- (2E)-Octadecenoyl-[acp] => Octadecanoyl-[acyl-carrier protein]. (2E)-Octadecenoyl-[acp] + NADH + H+ <=> Octadecanoyl-[acyl-carrier protein] + NAD+ (R07765, EC 1.3.1.9). Catalysed by enoyl-[acyl-carrier protein] reductase II: fabK.

Name of this pathway: Fatty acid metabolism - Streptococcus pseudoporcinus
KEGG pathway spsu01212
Class: Pathway map

## Modules complete in this genome
- Fatty acid biosynthesis, initiation (M00082)
- Fatty acid biosynthesis, elongation (M00083)
